The Consensus Genome-Scale Metabolic Model of Yeast (hongzhonglu/digital_cell_course): Phosphatidylinositol signaling system (part 2 of 2)
Organism: an organism or community that the file does not name
216 reactions and 22 genes.

reaction | equation | compartment | EC | gene rule | PMID
PI 4-P phosphatase (1-18:0, 2-18:1), Golgi membrane | H2O + 1-phosphatidyl-1D-myo-inositol 4-phosphate (1-18:0, 2-18:1) -> phosphate + 1-phosphatidyl-1D-myo-inositol (1-18:0, 2-18:1) | Golgi membrane | 3.1.3.- | COBRAProtein554 [SAC1] | 22345606
PI 3-P phosphatase (1-18:1, 2-18:1), Golgi membrane | H2O + 1-phosphatidyl-1D-myo-inositol 3-phosphate (1-18:1, 2-18:1) -> phosphate + 1-phosphatidyl-1D-myo-inositol (1-18:1, 2-18:1) | Golgi membrane | 3.1.3.- | COBRAProtein554 [SAC1] | 22345606
phosphatidylinositol 4-kinase (1-18:1, 2-18:1), Golgi membrane | ATP + 1-phosphatidyl-1D-myo-inositol (1-18:1, 2-18:1) -> H+ + ADP + 1-phosphatidyl-1D-myo-inositol 4-phosphate (1-18:1, 2-18:1) | Golgi membrane | 2.7.1.67 | COBRAProtein211 [FRQ1] and COBRAProtein739 [PIK1] | 22345606
PI 4-P phosphatase (1-18:1, 2-18:1), Golgi membrane | H2O + 1-phosphatidyl-1D-myo-inositol 4-phosphate (1-18:1, 2-18:1) -> phosphate + 1-phosphatidyl-1D-myo-inositol (1-18:1, 2-18:1) | Golgi membrane | 3.1.3.- | COBRAProtein554 [SAC1] | 22345606
PI 3,5-P2 phosphatase (1-16:0, 2-16:1), cell envelope | H2O + 1-phosphatidyl-1D-myo-inositol 3,5-bisphosphate (1-16:0, 2-16:1) -> 1-phosphatidyl-1D-myo-inositol 3-phosphate (1-16:0, 2-16:1) + phosphate | cell envelope | 3.1.3.-, 3.1.3.36 | COBRAProtein726 [INP52] or COBRAProtein798 [INP53] | 22345606
PI 3-P phosphatase (1-16:0, 2-16:1), cell envelope | H2O + 1-phosphatidyl-1D-myo-inositol 3-phosphate (1-16:0, 2-16:1) -> 1-phosphatidyl-1D-myo-inositol (1-16:0, 2-16:1) + phosphate | cell envelope | 3.1.3.-, 3.1.3.36 | COBRAProtein726 [INP52] or COBRAProtein798 [INP53] | 22345606
phosphatidylinositol 4-kinase (1-16:0, 2-16:1), cell envelope | ATP + 1-phosphatidyl-1D-myo-inositol (1-16:0, 2-16:1) -> H+ + ADP + 1-phosphatidyl-1D-myo-inositol 4-phosphate (1-16:0, 2-16:1) | cell envelope | 2.7.1.67 | COBRAProtein470 [LSB6] or COBRAProtein629 [STT4] | 22345606
PI 4-P 5-kinase (1-16:0, 2-16:1), cell envelope | ATP + 1-phosphatidyl-1D-myo-inositol 4-phosphate (1-16:0, 2-16:1) -> H+ + ADP + 1-phosphatidyl-1D-myo-inositol 4,5-bisphosphate (1-16:0, 2-16:1) | cell envelope | 2.7.1.68 | COBRAProtein183 [MSS4] | 22345606
PI 4,5-P2 phosphatase (1-16:0, 2-16:1), cell envelope | 1-phosphatidyl-1D-myo-inositol 4,5-bisphosphate (1-16:0, 2-16:1) + H2O -> 1-phosphatidyl-1D-myo-inositol 4-phosphate (1-16:0, 2-16:1) + phosphate | cell envelope | 3.1.3.-, 3.1.3.36 | COBRAProtein429 [INP51] or COBRAProtein726 [INP52] or COBRAProtein798 [INP53] | 22345606
PI 4-P phosphatase (1-16:0, 2-16:1), cell envelope | 1-phosphatidyl-1D-myo-inositol 4-phosphate (1-16:0, 2-16:1) + H2O -> 1-phosphatidyl-1D-myo-inositol (1-16:0, 2-16:1) + phosphate | cell envelope | 3.1.3.-, 3.1.3.36 | COBRAProtein726 [INP52] or COBRAProtein798 [INP53] | 22345606
PI 3,5-P2 phosphatase (1-16:1, 2-16:1), cell envelope | H2O + 1-phosphatidyl-1D-myo-inositol 3,5-bisphosphate (1-16:1, 2-16:1) -> phosphate + 1-phosphatidyl-1D-myo-inositol 3-phosphate (1-16:1, 2-16:1) | cell envelope | 3.1.3.-, 3.1.3.36 | COBRAProtein726 [INP52] or COBRAProtein798 [INP53] | 22345606
PI 3-P phosphatase (1-16:1, 2-16:1), cell envelope | H2O + 1-phosphatidyl-1D-myo-inositol 3-phosphate (1-16:1, 2-16:1) -> 1-phosphatidyl-1D-myo-inositol (1-16:1, 2-16:1) + phosphate | cell envelope | 3.1.3.-, 3.1.3.36 | COBRAProtein726 [INP52] or COBRAProtein798 [INP53] | 22345606
phosphatidylinositol 4-kinase (1-16:1, 2-16:1), cell envelope | ATP + 1-phosphatidyl-1D-myo-inositol (1-16:1, 2-16:1) -> H+ + ADP + 1-phosphatidyl-1D-myo-inositol 4-phosphate (1-16:1, 2-16:1) | cell envelope | 2.7.1.67 | COBRAProtein470 [LSB6] or COBRAProtein629 [STT4] | 22345606
PI 4-P 5-kinase (1-16:1, 2-16:1), cell envelope | ATP + 1-phosphatidyl-1D-myo-inositol 4-phosphate (1-16:1, 2-16:1) -> H+ + ADP + 1-phosphatidyl-1D-myo-inositol 4,5-bisphosphate (1-16:1, 2-16:1) | cell envelope | 2.7.1.68 | COBRAProtein183 [MSS4] | 22345606
PI 4,5-P2 phosphatase (1-16:1, 2-16:1), cell envelope | 1-phosphatidyl-1D-myo-inositol 4,5-bisphosphate (1-16:1, 2-16:1) + H2O -> 1-phosphatidyl-1D-myo-inositol 4-phosphate (1-16:1, 2-16:1) + phosphate | cell envelope | 3.1.3.-, 3.1.3.36 | COBRAProtein429 [INP51] or COBRAProtein726 [INP52] or COBRAProtein798 [INP53] | 22345606
PI 4-P phosphatase (1-16:1, 2-16:1), cell envelope | 1-phosphatidyl-1D-myo-inositol 4-phosphate (1-16:1, 2-16:1) + H2O -> 1-phosphatidyl-1D-myo-inositol (1-16:1, 2-16:1) + phosphate | cell envelope | 3.1.3.-, 3.1.3.36 | COBRAProtein726 [INP52] or COBRAProtein798 [INP53] | 22345606
PI 3,5-P2 phosphatase (1-18:0, 2-16:1), cell envelope | H2O + 1-phosphatidyl-1D-myo-inositol 3,5-bisphosphate (1-18:0, 2-16:1) -> phosphate + 1-phosphatidyl-1D-myo-inositol 3-phosphate (1-18:0, 2-16:1) | cell envelope | 3.1.3.-, 3.1.3.36 | COBRAProtein726 [INP52] or COBRAProtein798 [INP53] | 22345606
PI 3-P phosphatase (1-18:0, 2-16:1), cell envelope | H2O + 1-phosphatidyl-1D-myo-inositol 3-phosphate (1-18:0, 2-16:1) -> 1-phosphatidyl-1D-myo-inositol (1-18:0, 2-16:1) + phosphate | cell envelope | 3.1.3.-, 3.1.3.36 | COBRAProtein726 [INP52] or COBRAProtein798 [INP53] | 22345606
phosphatidylinositol 4-kinase (1-18:0, 2-16:1), cell envelope | ATP + 1-phosphatidyl-1D-myo-inositol (1-18:0, 2-16:1) -> H+ + ADP + 1-phosphatidyl-1D-myo-inositol 4-phosphate (1-18:0, 2-16:1) | cell envelope | 2.7.1.67 | COBRAProtein470 [LSB6] or COBRAProtein629 [STT4] | 22345606
PI 4-P 5-kinase (1-18:0, 2-16:1), cell envelope | ATP + 1-phosphatidyl-1D-myo-inositol 4-phosphate (1-18:0, 2-16:1) -> H+ + ADP + 1-phosphatidyl-1D-myo-inositol 4,5-bisphosphate (1-18:0, 2-16:1) | cell envelope | 2.7.1.68 | COBRAProtein183 [MSS4] | 22345606
PI 4,5-P2 phosphatase (1-18:0, 2-16:1), cell envelope | 1-phosphatidyl-1D-myo-inositol 4,5-bisphosphate (1-18:0, 2-16:1) + H2O -> 1-phosphatidyl-1D-myo-inositol 4-phosphate (1-18:0, 2-16:1) + phosphate | cell envelope | 3.1.3.-, 3.1.3.36 | COBRAProtein429 [INP51] or COBRAProtein726 [INP52] or COBRAProtein798 [INP53] | 22345606
PI 4-P phosphatase (1-18:0, 2-16:1), cell envelope | 1-phosphatidyl-1D-myo-inositol 4-phosphate (1-18:0, 2-16:1) + H2O -> 1-phosphatidyl-1D-myo-inositol (1-18:0, 2-16:1) + phosphate | cell envelope | 3.1.3.-, 3.1.3.36 | COBRAProtein726 [INP52] or COBRAProtein798 [INP53] | 22345606
PI 3,5-P2 phosphatase (1-18:1, 2-16:1), cell envelope | H2O + 1-phosphatidyl-1D-myo-inositol 3,5-bisphosphate (1-18:1, 2-16:1) -> phosphate + 1-phosphatidyl-1D-myo-inositol 3-phosphate (1-18:1, 2-16:1) | cell envelope | 3.1.3.-, 3.1.3.36 | COBRAProtein726 [INP52] or COBRAProtein798 [INP53] | 22345606
PI 3-P phosphatase (1-18:1, 2-16:1), cell envelope | H2O + 1-phosphatidyl-1D-myo-inositol 3-phosphate (1-18:1, 2-16:1) -> 1-phosphatidyl-1D-myo-inositol (1-18:1, 2-16:1) + phosphate | cell envelope | 3.1.3.-, 3.1.3.36 | COBRAProtein726 [INP52] or COBRAProtein798 [INP53] | 22345606
phosphatidylinositol 4-kinase (1-18:1, 2-16:1), cell envelope | ATP + 1-phosphatidyl-1D-myo-inositol (1-18:1, 2-16:1) -> H+ + ADP + 1-phosphatidyl-1D-myo-inositol 4-phosphate (1-18:1, 2-16:1) | cell envelope | 2.7.1.67 | COBRAProtein470 [LSB6] or COBRAProtein629 [STT4] | 22345606
PI 4-P 5-kinase (1-18:1, 2-16:1), cell envelope | ATP + 1-phosphatidyl-1D-myo-inositol 4-phosphate (1-18:1, 2-16:1) -> H+ + ADP + 1-phosphatidyl-1D-myo-inositol 4,5-bisphosphate (1-18:1, 2-16:1) | cell envelope | 2.7.1.68 | COBRAProtein183 [MSS4] | 22345606
PI 4,5-P2 phosphatase (1-18:1, 2-16:1), cell envelope | 1-phosphatidyl-1D-myo-inositol 4,5-bisphosphate (1-18:1, 2-16:1) + H2O -> 1-phosphatidyl-1D-myo-inositol 4-phosphate (1-18:1, 2-16:1) + phosphate | cell envelope | 3.1.3.-, 3.1.3.36 | COBRAProtein429 [INP51] or COBRAProtein726 [INP52] or COBRAProtein798 [INP53] | 22345606
PI 4-P phosphatase (1-18:1, 2-16:1), cell envelope | 1-phosphatidyl-1D-myo-inositol 4-phosphate (1-18:1, 2-16:1) + H2O -> 1-phosphatidyl-1D-myo-inositol (1-18:1, 2-16:1) + phosphate | cell envelope | 3.1.3.-, 3.1.3.36 | COBRAProtein726 [INP52] or COBRAProtein798 [INP53] | 22345606
PI 3,5-P2 phosphatase (1-16:0, 2-18:1), cell envelope | H2O + 1-phosphatidyl-1D-myo-inositol 3,5-bisphosphate (1-16:0, 2-18:1) -> phosphate + 1-phosphatidyl-1D-myo-inositol 3-phosphate (1-16:0, 2-18:1) | cell envelope | 3.1.3.-, 3.1.3.36 | COBRAProtein726 [INP52] or COBRAProtein798 [INP53] | 22345606
PI 3-P phosphatase (1-16:0, 2-18:1), cell envelope | H2O + 1-phosphatidyl-1D-myo-inositol 3-phosphate (1-16:0, 2-18:1) -> 1-phosphatidyl-1D-myo-inositol (1-16:0, 2-18:1) + phosphate | cell envelope | 3.1.3.-, 3.1.3.36 | COBRAProtein726 [INP52] or COBRAProtein798 [INP53] | 22345606
phosphatidylinositol 4-kinase (1-16:0, 2-18:1), cell envelope | ATP + 1-phosphatidyl-1D-myo-inositol (1-16:0, 2-18:1) -> H+ + ADP + 1-phosphatidyl-1D-myo-inositol 4-phosphate (1-16:0, 2-18:1) | cell envelope | 2.7.1.67 | COBRAProtein470 [LSB6] or COBRAProtein629 [STT4] | 22345606
PI 4-P 5-kinase (1-16:0, 2-18:1), cell envelope | ATP + 1-phosphatidyl-1D-myo-inositol 4-phosphate (1-16:0, 2-18:1) -> H+ + ADP + 1-phosphatidyl-1D-myo-inositol 4,5-bisphosphate (1-16:0, 2-18:1) | cell envelope | 2.7.1.68 | COBRAProtein183 [MSS4] | 22345606
PI 4,5-P2 phosphatase (1-16:0, 2-18:1), cell envelope | 1-phosphatidyl-1D-myo-inositol 4,5-bisphosphate (1-16:0, 2-18:1) + H2O -> 1-phosphatidyl-1D-myo-inositol 4-phosphate (1-16:0, 2-18:1) + phosphate | cell envelope | 3.1.3.-, 3.1.3.36 | COBRAProtein429 [INP51] or COBRAProtein726 [INP52] or COBRAProtein798 [INP53] | 22345606
PI 4-P phosphatase (1-16:0, 2-18:1), cell envelope | 1-phosphatidyl-1D-myo-inositol 4-phosphate (1-16:0, 2-18:1) + H2O -> 1-phosphatidyl-1D-myo-inositol (1-16:0, 2-18:1) + phosphate | cell envelope | 3.1.3.-, 3.1.3.36 | COBRAProtein726 [INP52] or COBRAProtein798 [INP53] | 22345606
PI 3,5-P2 phosphatase (1-16:1, 2-18:1), cell envelope | H2O + 1-phosphatidyl-1D-myo-inositol 3,5-bisphosphate (1-16:1, 2-18:1) -> phosphate + 1-phosphatidyl-1D-myo-inositol 3-phosphate (1-16:1, 2-18:1) | cell envelope | 3.1.3.-, 3.1.3.36 | COBRAProtein726 [INP52] or COBRAProtein798 [INP53] | 22345606
PI 3-P phosphatase (1-16:1, 2-18:1), cell envelope | H2O + 1-phosphatidyl-1D-myo-inositol 3-phosphate (1-16:1, 2-18:1) -> 1-phosphatidyl-1D-myo-inositol (1-16:1, 2-18:1) + phosphate | cell envelope | 3.1.3.-, 3.1.3.36 | COBRAProtein726 [INP52] or COBRAProtein798 [INP53] | 22345606
phosphatidylinositol 4-kinase (1-16:1, 2-18:1), cell envelope | ATP + 1-phosphatidyl-1D-myo-inositol (1-16:1, 2-18:1) -> H+ + ADP + 1-phosphatidyl-1D-myo-inositol 4-phosphate (1-16:1, 2-18:1) | cell envelope | 2.7.1.67 | COBRAProtein470 [LSB6] or COBRAProtein629 [STT4] | 22345606
PI 4-P 5-kinase (1-16:1, 2-18:1), cell envelope | ATP + 1-phosphatidyl-1D-myo-inositol 4-phosphate (1-16:1, 2-18:1) -> H+ + ADP + 1-phosphatidyl-1D-myo-inositol 4,5-bisphosphate (1-16:1, 2-18:1) | cell envelope | 2.7.1.68 | COBRAProtein183 [MSS4] | 22345606
PI 4,5-P2 phosphatase (1-16:1, 2-18:1), cell envelope | 1-phosphatidyl-1D-myo-inositol 4,5-bisphosphate (1-16:1, 2-18:1) + H2O -> 1-phosphatidyl-1D-myo-inositol 4-phosphate (1-16:1, 2-18:1) + phosphate | cell envelope | 3.1.3.-, 3.1.3.36 | COBRAProtein429 [INP51] or COBRAProtein726 [INP52] or COBRAProtein798 [INP53] | 22345606
PI 4-P phosphatase (1-16:1, 2-18:1), cell envelope | 1-phosphatidyl-1D-myo-inositol 4-phosphate (1-16:1, 2-18:1) + H2O -> 1-phosphatidyl-1D-myo-inositol (1-16:1, 2-18:1) + phosphate | cell envelope | 3.1.3.-, 3.1.3.36 | COBRAProtein726 [INP52] or COBRAProtein798 [INP53] | 22345606
PI 3,5-P2 phosphatase (1-18:0, 2-18:1), cell envelope | H2O + 1-phosphatidyl-1D-myo-inositol 3,5-bisphosphate (1-18:0, 2-18:1) -> phosphate + 1-phosphatidyl-1D-myo-inositol 3-phosphate (1-18:0, 2-18:1) | cell envelope | 3.1.3.-, 3.1.3.36 | COBRAProtein726 [INP52] or COBRAProtein798 [INP53] | 22345606
PI 3-P phosphatase (1-18:0, 2-18:1), cell envelope | H2O + 1-phosphatidyl-1D-myo-inositol 3-phosphate (1-18:0, 2-18:1) -> 1-phosphatidyl-1D-myo-inositol (1-18:0, 2-18:1) + phosphate | cell envelope | 3.1.3.-, 3.1.3.36 | COBRAProtein726 [INP52] or COBRAProtein798 [INP53] | 22345606
phosphatidylinositol 4-kinase (1-18:0, 2-18:1), cell envelope | ATP + 1-phosphatidyl-1D-myo-inositol (1-18:0, 2-18:1) -> H+ + ADP + 1-phosphatidyl-1D-myo-inositol 4-phosphate (1-18:0, 2-18:1) | cell envelope | 2.7.1.67 | COBRAProtein470 [LSB6] or COBRAProtein629 [STT4] | 22345606
PI 4-P 5-kinase (1-18:0, 2-18:1), cell envelope | ATP + 1-phosphatidyl-1D-myo-inositol 4-phosphate (1-18:0, 2-18:1) -> H+ + ADP + 1-phosphatidyl-1D-myo-inositol 4,5-bisphosphate (1-18:0, 2-18:1) | cell envelope | 2.7.1.68 | COBRAProtein183 [MSS4] | 22345606
PI 4,5-P2 phosphatase (1-18:0, 2-18:1), cell envelope | 1-phosphatidyl-1D-myo-inositol 4,5-bisphosphate (1-18:0, 2-18:1) + H2O -> 1-phosphatidyl-1D-myo-inositol 4-phosphate (1-18:0, 2-18:1) + phosphate | cell envelope | 3.1.3.-, 3.1.3.36 | COBRAProtein429 [INP51] or COBRAProtein726 [INP52] or COBRAProtein798 [INP53] | 22345606
PI 4-P phosphatase (1-18:0, 2-18:1), cell envelope | 1-phosphatidyl-1D-myo-inositol 4-phosphate (1-18:0, 2-18:1) + H2O -> 1-phosphatidyl-1D-myo-inositol (1-18:0, 2-18:1) + phosphate | cell envelope | 3.1.3.-, 3.1.3.36 | COBRAProtein726 [INP52] or COBRAProtein798 [INP53] | 22345606
PI 3,5-P2 phosphatase (1-18:1, 2-18:1), cell envelope | H2O + 1-phosphatidyl-1D-myo-inositol 3,5-bisphosphate (1-18:1, 2-18:1) -> phosphate + 1-phosphatidyl-1D-myo-inositol 3-phosphate (1-18:1, 2-18:1) | cell envelope | 3.1.3.-, 3.1.3.36 | COBRAProtein726 [INP52] or COBRAProtein798 [INP53] | 22345606
PI 3-P phosphatase (1-18:1, 2-18:1), cell envelope | H2O + 1-phosphatidyl-1D-myo-inositol 3-phosphate (1-18:1, 2-18:1) -> 1-phosphatidyl-1D-myo-inositol (1-18:1, 2-18:1) + phosphate | cell envelope | 3.1.3.-, 3.1.3.36 | COBRAProtein726 [INP52] or COBRAProtein798 [INP53] | 22345606
phosphatidylinositol 4-kinase (1-18:1, 2-18:1), cell envelope | ATP + 1-phosphatidyl-1D-myo-inositol (1-18:1, 2-18:1) -> H+ + ADP + 1-phosphatidyl-1D-myo-inositol 4-phosphate (1-18:1, 2-18:1) | cell envelope | 2.7.1.67 | COBRAProtein470 [LSB6] or COBRAProtein629 [STT4] | 22345606
PI 4-P 5-kinase (1-18:1, 2-18:1), cell envelope | ATP + 1-phosphatidyl-1D-myo-inositol 4-phosphate (1-18:1, 2-18:1) -> H+ + ADP + 1-phosphatidyl-1D-myo-inositol 4,5-bisphosphate (1-18:1, 2-18:1) | cell envelope | 2.7.1.68 | COBRAProtein183 [MSS4] | 22345606
PI 4,5-P2 phosphatase (1-18:1, 2-18:1), cell envelope | 1-phosphatidyl-1D-myo-inositol 4,5-bisphosphate (1-18:1, 2-18:1) + H2O -> 1-phosphatidyl-1D-myo-inositol 4-phosphate (1-18:1, 2-18:1) + phosphate | cell envelope | 3.1.3.-, 3.1.3.36 | COBRAProtein429 [INP51] or COBRAProtein726 [INP52] or COBRAProtein798 [INP53] | 22345606
PI 4-P phosphatase (1-18:1, 2-18:1), cell envelope | 1-phosphatidyl-1D-myo-inositol 4-phosphate (1-18:1, 2-18:1) + H2O -> 1-phosphatidyl-1D-myo-inositol (1-18:1, 2-18:1) + phosphate | cell envelope | 3.1.3.-, 3.1.3.36 | COBRAProtein726 [INP52] or COBRAProtein798 [INP53] | 22345606
PI 3,5-P2 phosphatase (1-16:0, 2-16:1), cytoplasm | H2O + 1-phosphatidyl-1D-myo-inositol 3,5-bisphosphate (1-16:0, 2-16:1) -> phosphate + 1-phosphatidyl-1D-myo-inositol 3-phosphate (1-16:0, 2-16:1) | cytoplasm | 3.1.3.-, 3.1.3.36 | COBRAProtein726 [INP52] or COBRAProtein798 [INP53] | 22345606
PI 3-P phosphatase (1-16:0, 2-16:1), cytoplasm | H2O + 1-phosphatidyl-1D-myo-inositol 3-phosphate (1-16:0, 2-16:1) -> phosphate + 1-phosphatidyl-1D-myo-inositol (1-16:0, 2-16:1) | cytoplasm | 3.1.3.-, 3.1.3.36, 3.1.3.64 | COBRAProtein506 [YMR1] or COBRAProtein726 [INP52] or COBRAProtein798 [INP53] | 22345606
PI 3,5-P2 phosphatase (1-16:1, 2-16:1), cytoplasm | H2O + 1-phosphatidyl-1D-myo-inositol 3,5-bisphosphate (1-16:1, 2-16:1) -> phosphate + 1-phosphatidyl-1D-myo-inositol 3-phosphate (1-16:1, 2-16:1) | cytoplasm | 3.1.3.-, 3.1.3.36 | COBRAProtein726 [INP52] or COBRAProtein798 [INP53] | 22345606
PI 3-P phosphatase (1-16:1, 2-16:1), cytoplasm | H2O + 1-phosphatidyl-1D-myo-inositol 3-phosphate (1-16:1, 2-16:1) -> phosphate + 1-phosphatidyl-1D-myo-inositol (1-16:1, 2-16:1) | cytoplasm | 3.1.3.-, 3.1.3.36, 3.1.3.64 | COBRAProtein506 [YMR1] or COBRAProtein726 [INP52] or COBRAProtein798 [INP53] | 22345606
PI 3,5-P2 phosphatase (1-18:0, 2-16:1), cytoplasm | H2O + 1-phosphatidyl-1D-myo-inositol 3,5-bisphosphate (1-18:0, 2-16:1) -> phosphate + 1-phosphatidyl-1D-myo-inositol 3-phosphate (1-18:0, 2-16:1) | cytoplasm | 3.1.3.-, 3.1.3.36 | COBRAProtein726 [INP52] or COBRAProtein798 [INP53] | 22345606
PI 3-P phosphatase (1-18:0, 2-16:1), cytoplasm | H2O + 1-phosphatidyl-1D-myo-inositol 3-phosphate (1-18:0, 2-16:1) -> phosphate + 1-phosphatidyl-1D-myo-inositol (1-18:0, 2-16:1) | cytoplasm | 3.1.3.-, 3.1.3.36, 3.1.3.64 | COBRAProtein506 [YMR1] or COBRAProtein726 [INP52] or COBRAProtein798 [INP53] | 22345606
PI 3,5-P2 phosphatase (1-18:1, 2-16:1), cytoplasm | H2O + 1-phosphatidyl-1D-myo-inositol 3,5-bisphosphate (1-18:1, 2-16:1) -> phosphate + 1-phosphatidyl-1D-myo-inositol 3-phosphate (1-18:1, 2-16:1) | cytoplasm | 3.1.3.-, 3.1.3.36 | COBRAProtein726 [INP52] or COBRAProtein798 [INP53] | 22345606
PI 3-P phosphatase (1-18:1, 2-16:1), cytoplasm | H2O + 1-phosphatidyl-1D-myo-inositol 3-phosphate (1-18:1, 2-16:1) -> phosphate + 1-phosphatidyl-1D-myo-inositol (1-18:1, 2-16:1) | cytoplasm | 3.1.3.-, 3.1.3.36, 3.1.3.64 | COBRAProtein506 [YMR1] or COBRAProtein726 [INP52] or COBRAProtein798 [INP53] | 22345606
PI 3,5-P2 phosphatase (1-16:0, 2-18:1), cytoplasm | H2O + 1-phosphatidyl-1D-myo-inositol 3,5-bisphosphate (1-16:0, 2-18:1) -> phosphate + 1-phosphatidyl-1D-myo-inositol 3-phosphate (1-16:0, 2-18:1) | cytoplasm | 3.1.3.-, 3.1.3.36 | COBRAProtein726 [INP52] or COBRAProtein798 [INP53] | 22345606
PI 3-P phosphatase (1-16:0, 2-18:1), cytoplasm | H2O + 1-phosphatidyl-1D-myo-inositol 3-phosphate (1-16:0, 2-18:1) -> phosphate + 1-phosphatidyl-1D-myo-inositol (1-16:0, 2-18:1) | cytoplasm | 3.1.3.-, 3.1.3.36, 3.1.3.64 | COBRAProtein506 [YMR1] or COBRAProtein726 [INP52] or COBRAProtein798 [INP53] | 22345606
PI 3,5-P2 phosphatase (1-16:1, 2-18:1), cytoplasm | H2O + 1-phosphatidyl-1D-myo-inositol 3,5-bisphosphate (1-16:1, 2-18:1) -> phosphate + 1-phosphatidyl-1D-myo-inositol 3-phosphate (1-16:1, 2-18:1) | cytoplasm | 3.1.3.-, 3.1.3.36 | COBRAProtein726 [INP52] or COBRAProtein798 [INP53] | 22345606
PI 3-P phosphatase (1-16:1, 2-18:1), cytoplasm | H2O + 1-phosphatidyl-1D-myo-inositol 3-phosphate (1-16:1, 2-18:1) -> phosphate + 1-phosphatidyl-1D-myo-inositol (1-16:1, 2-18:1) | cytoplasm | 3.1.3.-, 3.1.3.36, 3.1.3.64 | COBRAProtein506 [YMR1] or COBRAProtein726 [INP52] or COBRAProtein798 [INP53] | 22345606
PI 3,5-P2 phosphatase (1-18:0, 2-18:1), cytoplasm | H2O + 1-phosphatidyl-1D-myo-inositol 3,5-bisphosphate (1-18:0, 2-18:1) -> phosphate + 1-phosphatidyl-1D-myo-inositol 3-phosphate (1-18:0, 2-18:1) | cytoplasm | 3.1.3.-, 3.1.3.36 | COBRAProtein726 [INP52] or COBRAProtein798 [INP53] | 22345606
PI 3-P phosphatase (1-18:0, 2-18:1), cytoplasm | H2O + 1-phosphatidyl-1D-myo-inositol 3-phosphate (1-18:0, 2-18:1) -> phosphate + 1-phosphatidyl-1D-myo-inositol (1-18:0, 2-18:1) | cytoplasm | 3.1.3.-, 3.1.3.36, 3.1.3.64 | COBRAProtein506 [YMR1] or COBRAProtein726 [INP52] or COBRAProtein798 [INP53] | 22345606
PI 3,5-P2 phosphatase (1-18:1, 2-18:1), cytoplasm | H2O + 1-phosphatidyl-1D-myo-inositol 3,5-bisphosphate (1-18:1, 2-18:1) -> phosphate + 1-phosphatidyl-1D-myo-inositol 3-phosphate (1-18:1, 2-18:1) | cytoplasm | 3.1.3.-, 3.1.3.36 | COBRAProtein726 [INP52] or COBRAProtein798 [INP53] | 22345606
PI 3-P phosphatase (1-18:1, 2-18:1), cytoplasm | H2O + 1-phosphatidyl-1D-myo-inositol 3-phosphate (1-18:1, 2-18:1) -> phosphate + 1-phosphatidyl-1D-myo-inositol (1-18:1, 2-18:1) | cytoplasm | 3.1.3.-, 3.1.3.36, 3.1.3.64 | COBRAProtein506 [YMR1] or COBRAProtein726 [INP52] or COBRAProtein798 [INP53] | 22345606
PI 4,5-P2 phosphatase (1-16:0, 2-16:1), cytoplasm | H2O + 1-phosphatidyl-1D-myo-inositol 4,5-bisphosphate (1-16:0, 2-16:1) -> phosphate + 1-phosphatidyl-1D-myo-inositol 4-phosphate (1-16:0, 2-16:1) | cytoplasm | 3.1.3.-, 3.1.3.36 | COBRAProtein429 [INP51] or COBRAProtein726 [INP52] or COBRAProtein798 [INP53] | 22345606
PI 4-P phosphatase (1-16:0, 2-16:1), cytoplasm | H2O + 1-phosphatidyl-1D-myo-inositol 4-phosphate (1-16:0, 2-16:1) -> phosphate + 1-phosphatidyl-1D-myo-inositol (1-16:0, 2-16:1) | cytoplasm | 3.1.3.-, 3.1.3.36 | COBRAProtein726 [INP52] or COBRAProtein798 [INP53] | 22345606
PI 4,5-P2 phosphatase (1-16:1, 2-16:1), cytoplasm | H2O + 1-phosphatidyl-1D-myo-inositol 4,5-bisphosphate (1-16:1, 2-16:1) -> phosphate + 1-phosphatidyl-1D-myo-inositol 4-phosphate (1-16:1, 2-16:1) | cytoplasm | 3.1.3.-, 3.1.3.36 | COBRAProtein429 [INP51] or COBRAProtein726 [INP52] or COBRAProtein798 [INP53] | 22345606
PI 4-P phosphatase (1-16:1, 2-16:1), cytoplasm | H2O + 1-phosphatidyl-1D-myo-inositol 4-phosphate (1-16:1, 2-16:1) -> phosphate + 1-phosphatidyl-1D-myo-inositol (1-16:1, 2-16:1) | cytoplasm | 3.1.3.-, 3.1.3.36 | COBRAProtein726 [INP52] or COBRAProtein798 [INP53] | 22345606
PI 4,5-P2 phosphatase (1-18:0, 2-16:1), cytoplasm | H2O + 1-phosphatidyl-1D-myo-inositol 4,5-bisphosphate (1-18:0, 2-16:1) -> phosphate + 1-phosphatidyl-1D-myo-inositol 4-phosphate (1-18:0, 2-16:1) | cytoplasm | 3.1.3.-, 3.1.3.36 | COBRAProtein429 [INP51] or COBRAProtein726 [INP52] or COBRAProtein798 [INP53] | 22345606
PI 4-P phosphatase (1-18:0, 2-16:1), cytoplasm | H2O + 1-phosphatidyl-1D-myo-inositol 4-phosphate (1-18:0, 2-16:1) -> phosphate + 1-phosphatidyl-1D-myo-inositol (1-18:0, 2-16:1) | cytoplasm | 3.1.3.-, 3.1.3.36 | COBRAProtein726 [INP52] or COBRAProtein798 [INP53] | 22345606
PI 4,5-P2 phosphatase (1-18:1, 2-16:1), cytoplasm | H2O + 1-phosphatidyl-1D-myo-inositol 4,5-bisphosphate (1-18:1, 2-16:1) -> phosphate + 1-phosphatidyl-1D-myo-inositol 4-phosphate (1-18:1, 2-16:1) | cytoplasm | 3.1.3.-, 3.1.3.36 | COBRAProtein429 [INP51] or COBRAProtein726 [INP52] or COBRAProtein798 [INP53] | 22345606
PI 4-P phosphatase (1-18:1, 2-16:1), cytoplasm | H2O + 1-phosphatidyl-1D-myo-inositol 4-phosphate (1-18:1, 2-16:1) -> phosphate + 1-phosphatidyl-1D-myo-inositol (1-18:1, 2-16:1) | cytoplasm | 3.1.3.-, 3.1.3.36 | COBRAProtein726 [INP52] or COBRAProtein798 [INP53] | 22345606
PI 4,5-P2 phosphatase (1-16:0, 2-18:1), cytoplasm | H2O + 1-phosphatidyl-1D-myo-inositol 4,5-bisphosphate (1-16:0, 2-18:1) -> phosphate + 1-phosphatidyl-1D-myo-inositol 4-phosphate (1-16:0, 2-18:1) | cytoplasm | 3.1.3.-, 3.1.3.36 | COBRAProtein429 [INP51] or COBRAProtein726 [INP52] or COBRAProtein798 [INP53] | 22345606
PI 4-P phosphatase (1-16:0, 2-18:1), cytoplasm | H2O + 1-phosphatidyl-1D-myo-inositol 4-phosphate (1-16:0, 2-18:1) -> phosphate + 1-phosphatidyl-1D-myo-inositol (1-16:0, 2-18:1) | cytoplasm | 3.1.3.-, 3.1.3.36 | COBRAProtein726 [INP52] or COBRAProtein798 [INP53] | 22345606
PI 4,5-P2 phosphatase (1-16:1, 2-18:1), cytoplasm | H2O + 1-phosphatidyl-1D-myo-inositol 4,5-bisphosphate (1-16:1, 2-18:1) -> phosphate + 1-phosphatidyl-1D-myo-inositol 4-phosphate (1-16:1, 2-18:1) | cytoplasm | 3.1.3.-, 3.1.3.36 | COBRAProtein429 [INP51] or COBRAProtein726 [INP52] or COBRAProtein798 [INP53] | 22345606
PI 4-P phosphatase (1-16:1, 2-18:1), cytoplasm | H2O + 1-phosphatidyl-1D-myo-inositol 4-phosphate (1-16:1, 2-18:1) -> phosphate + 1-phosphatidyl-1D-myo-inositol (1-16:1, 2-18:1) | cytoplasm | 3.1.3.-, 3.1.3.36 | COBRAProtein726 [INP52] or COBRAProtein798 [INP53] | 22345606
PI 4,5-P2 phosphatase (1-18:0, 2-18:1), cytoplasm | H2O + 1-phosphatidyl-1D-myo-inositol 4,5-bisphosphate (1-18:0, 2-18:1) -> phosphate + 1-phosphatidyl-1D-myo-inositol 4-phosphate (1-18:0, 2-18:1) | cytoplasm | 3.1.3.-, 3.1.3.36 | COBRAProtein429 [INP51] or COBRAProtein726 [INP52] or COBRAProtein798 [INP53] | 22345606
PI 4-P phosphatase (1-18:0, 2-18:1), cytoplasm | H2O + 1-phosphatidyl-1D-myo-inositol 4-phosphate (1-18:0, 2-18:1) -> phosphate + 1-phosphatidyl-1D-myo-inositol (1-18:0, 2-18:1) | cytoplasm | 3.1.3.-, 3.1.3.36 | COBRAProtein726 [INP52] or COBRAProtein798 [INP53] | 22345606
PI 4,5-P2 phosphatase (1-18:1, 2-18:1), cytoplasm | H2O + 1-phosphatidyl-1D-myo-inositol 4,5-bisphosphate (1-18:1, 2-18:1) -> phosphate + 1-phosphatidyl-1D-myo-inositol 4-phosphate (1-18:1, 2-18:1) | cytoplasm | 3.1.3.-, 3.1.3.36 | COBRAProtein429 [INP51] or COBRAProtein726 [INP52] or COBRAProtein798 [INP53] | 22345606
PI 4-P phosphatase (1-18:1, 2-18:1), cytoplasm | H2O + 1-phosphatidyl-1D-myo-inositol 4-phosphate (1-18:1, 2-18:1) -> phosphate + 1-phosphatidyl-1D-myo-inositol (1-18:1, 2-18:1) | cytoplasm | 3.1.3.-, 3.1.3.36 | COBRAProtein726 [INP52] or COBRAProtein798 [INP53] | 22345606
PI 4,5-P2 phosphatase (1-16:0, 2-16:1), ER membrane | H2O + 1-phosphatidyl-1D-myo-inositol 4,5-bisphosphate (1-16:0, 2-16:1) -> phosphate + 1-phosphatidyl-1D-myo-inositol 4-phosphate (1-16:0, 2-16:1) | endoplasmic reticulum membrane | 3.1.3.36 | COBRAProtein773 [INP54] | 22345606
PI 4-P phosphatase (1-16:0, 2-16:1), ER membrane | H2O + 1-phosphatidyl-1D-myo-inositol 4-phosphate (1-16:0, 2-16:1) -> phosphate + 1-phosphatidyl-1D-myo-inositol (1-16:0, 2-16:1) | endoplasmic reticulum membrane | 3.1.3.- | COBRAProtein554 [SAC1] | 22345606
PI 4,5-P2 phosphatase (1-16:1, 2-16:1), ER membrane | H2O + 1-phosphatidyl-1D-myo-inositol 4,5-bisphosphate (1-16:1, 2-16:1) -> phosphate + 1-phosphatidyl-1D-myo-inositol 4-phosphate (1-16:1, 2-16:1) | endoplasmic reticulum membrane | 3.1.3.36 | COBRAProtein773 [INP54] | 22345606
PI 4-P phosphatase (1-16:1, 2-16:1), ER membrane | H2O + 1-phosphatidyl-1D-myo-inositol 4-phosphate (1-16:1, 2-16:1) -> phosphate + 1-phosphatidyl-1D-myo-inositol (1-16:1, 2-16:1) | endoplasmic reticulum membrane | 3.1.3.- | COBRAProtein554 [SAC1] | 22345606
PI 4,5-P2 phosphatase (1-18:0, 2-16:1), ER membrane | H2O + 1-phosphatidyl-1D-myo-inositol 4,5-bisphosphate (1-18:0, 2-16:1) -> phosphate + 1-phosphatidyl-1D-myo-inositol 4-phosphate (1-18:0, 2-16:1) | endoplasmic reticulum membrane | 3.1.3.36 | COBRAProtein773 [INP54] | 22345606
PI 4-P phosphatase (1-18:0, 2-16:1), ER membrane | H2O + 1-phosphatidyl-1D-myo-inositol 4-phosphate (1-18:0, 2-16:1) -> phosphate + 1-phosphatidyl-1D-myo-inositol (1-18:0, 2-16:1) | endoplasmic reticulum membrane | 3.1.3.- | COBRAProtein554 [SAC1] | 22345606
PI 4,5-P2 phosphatase (1-18:1, 2-16:1), ER membrane | H2O + 1-phosphatidyl-1D-myo-inositol 4,5-bisphosphate (1-18:1, 2-16:1) -> phosphate + 1-phosphatidyl-1D-myo-inositol 4-phosphate (1-18:1, 2-16:1) | endoplasmic reticulum membrane | 3.1.3.36 | COBRAProtein773 [INP54] | 22345606
PI 4-P phosphatase (1-18:1, 2-16:1), ER membrane | H2O + 1-phosphatidyl-1D-myo-inositol 4-phosphate (1-18:1, 2-16:1) -> phosphate + 1-phosphatidyl-1D-myo-inositol (1-18:1, 2-16:1) | endoplasmic reticulum membrane | 3.1.3.- | COBRAProtein554 [SAC1] | 22345606
PI 4,5-P2 phosphatase (1-16:0, 2-18:1), ER membrane | H2O + 1-phosphatidyl-1D-myo-inositol 4,5-bisphosphate (1-16:0, 2-18:1) -> phosphate + 1-phosphatidyl-1D-myo-inositol 4-phosphate (1-16:0, 2-18:1) | endoplasmic reticulum membrane | 3.1.3.36 | COBRAProtein773 [INP54] | 22345606
PI 4-P phosphatase (1-16:0, 2-18:1), ER membrane | H2O + 1-phosphatidyl-1D-myo-inositol 4-phosphate (1-16:0, 2-18:1) -> phosphate + 1-phosphatidyl-1D-myo-inositol (1-16:0, 2-18:1) | endoplasmic reticulum membrane | 3.1.3.- | COBRAProtein554 [SAC1] | 22345606
PI 4,5-P2 phosphatase (1-16:1, 2-18:1), ER membrane | H2O + 1-phosphatidyl-1D-myo-inositol 4,5-bisphosphate (1-16:1, 2-18:1) -> phosphate + 1-phosphatidyl-1D-myo-inositol 4-phosphate (1-16:1, 2-18:1) | endoplasmic reticulum membrane | 3.1.3.36 | COBRAProtein773 [INP54] | 22345606
PI 4-P phosphatase (1-16:1, 2-18:1), ER membrane | H2O + 1-phosphatidyl-1D-myo-inositol 4-phosphate (1-16:1, 2-18:1) -> phosphate + 1-phosphatidyl-1D-myo-inositol (1-16:1, 2-18:1) | endoplasmic reticulum membrane | 3.1.3.- | COBRAProtein554 [SAC1] | 22345606
PI 4,5-P2 phosphatase (1-18:0, 2-18:1), ER membrane | H2O + 1-phosphatidyl-1D-myo-inositol 4,5-bisphosphate (1-18:0, 2-18:1) -> phosphate + 1-phosphatidyl-1D-myo-inositol 4-phosphate (1-18:0, 2-18:1) | endoplasmic reticulum membrane | 3.1.3.36 | COBRAProtein773 [INP54] | 22345606
PI 4-P phosphatase (1-18:0, 2-18:1), ER membrane | H2O + 1-phosphatidyl-1D-myo-inositol 4-phosphate (1-18:0, 2-18:1) -> phosphate + 1-phosphatidyl-1D-myo-inositol (1-18:0, 2-18:1) | endoplasmic reticulum membrane | 3.1.3.- | COBRAProtein554 [SAC1] | 22345606
PI 4,5-P2 phosphatase (1-18:1, 2-18:1), ER membrane | H2O + 1-phosphatidyl-1D-myo-inositol 4,5-bisphosphate (1-18:1, 2-18:1) -> phosphate + 1-phosphatidyl-1D-myo-inositol 4-phosphate (1-18:1, 2-18:1) | endoplasmic reticulum membrane | 3.1.3.36 | COBRAProtein773 [INP54] | 22345606
PI 4-P phosphatase (1-18:1, 2-18:1), ER membrane | H2O + 1-phosphatidyl-1D-myo-inositol 4-phosphate (1-18:1, 2-18:1) -> phosphate + 1-phosphatidyl-1D-myo-inositol (1-18:1, 2-18:1) | endoplasmic reticulum membrane | 3.1.3.- | COBRAProtein554 [SAC1] | 22345606